Glycine, serine, alanine, and threonine metabolism in Bacillus cereus HuB4 4
Subsystem of AGORA2 Bacillus cereus HuB4 4, a genome-scale metabolic model of Bacillus cereus HuB4 4, version 2.01. It holds 23 reactions and 36 genes.

reaction | equation | compartment | EC | gene rule | PMID
O3-Acetyl-L-serine acetate-lyase (adding 3,4-dihydroxypyridin-1-yl) | 3,4-Dihydroxypyridine + O-Acetyl-L-serine ⇌ 3-(3,4-Dihydroxypyridin-1-yl)-L-alanine + Acetate + 2 H+ | cytosol | - | IGM_RS19070 | -
aspartate kinase, irreversible | L-aspartate + ATP → 4-Phospho-L-aspartate + ADP | cytosol | - | 1053211.3.2007.peg or 1053211.3.4224.peg | -
aspartate-semialdehyde dehydrogenase | L-Aspartate 4-semialdehyde + NADP+ + phosphate ⇌ 4-Phospho-L-aspartate + H+ + NADPH | cytosol | 1.2.1.11 | 1053211.3.2747_2.peg or 1053211.3.4225_2.peg | -
choline dehydrogenase | Choline + NAD+ → betaine aldehyde + H+ + NADH | cytosol | 1.1.1.-, 1.1.1.1 | IGM_RS12910 or WP_016098580.1 or WP_001158664.1 or IGM_RS15015 or IGM_RS23895 | -
L-Serine hydro-lyase (adding homocysteine) | Hydrogen sulfide + L-serine → L-cysteine + H2O | cytosol | - | IGM_RS23905 | -
pro-D[c]:oxygen oxidoreductase (deaminating) | O2 + D-proline → 1-pyrroline-2-carboxylate + Hydrogen peroxide + H+ | cytosol | 1.4.3.3 | IGM_RS15945 | -
Glycine Hydroxymethyltransferase, Reversible | L-serine + 5,6,7,8-Tetrahydrofolate ⇌ Glycine + H2O + 5,10-Methylenetetrahydrofolate | cytosol | 2.1.2.1 | 1053211.3.5995.peg | -
glycine-cleavage complex | Glycine + H+ + Lipoylprotein → S-Aminomethyldihydrolipoylprotein + CO2 | cytosol | 1.4.4.2 | IGM_RS23170 or IGM_RS23175 | -
glycine cleavage complex | S-Aminomethyldihydrolipoylprotein + 5,6,7,8-Tetrahydrofolate → Dihydrolipolprotein + 5,10-Methylenetetrahydrofolate + Ammonium | cytosol | 2.1.2.10 | (IGM_RS23180 and IGM_RS27625) or (IGM_RS01070 or WP_000088578.1) | -
glycine-cleavage complex | Dihydrolipolprotein + NAD+ → H+ + Lipoylprotein + NADH | cytosol | 1.8.1.4 | (unknown gene and IGM_RS27625) or (IGM_RS27625 and IGM_RS23175 and IGM_RS23170) | -
glycine C-acetyltransferase irreversible | Acetyl-CoA + Glycine → L-2-amino-3-oxobutanoic acid + CoA | cytosol | - | 1053211.3.568_4.peg | -
glycerate dehydrogenase | H+ + 3-hydroxypyruvate + NADH ⇌ D-glycerate + NAD+ | cytosol | 1.1.1.29 | (IGM_RS07530 or IGM_RS26665) or (IGM_RS26665 or IGM_RS07530) or (IGM_RS26665 or IGM_RS07530) | -
Glycerate dehydrogenase (NADP) | H+ + 3-hydroxypyruvate + NADPH ⇌ D-glycerate + NADP+ | cytosol | 1.1.1.79, 1.1.1.81 | (IGM_RS26665 or IGM_RS07530) or (IGM_RS26665 or IGM_RS07530) | -
homoserine dehydrogenase (NADH) | L-homoserine + NAD+ ⇌ L-Aspartate 4-semialdehyde + H+ + NADH | cytosol | 1.1.1.3 | 1053211.3.2277.peg or 1053211.3.2985.peg or 1053211.3.6084.peg | -
homoserine dehydrogenase (NADPH) | L-homoserine + NADP+ ⇌ L-Aspartate 4-semialdehyde + H+ + NADPH | cytosol | 1.1.1.3 | 1053211.3.2277.peg or 1053211.3.2985.peg or 1053211.3.6084.peg | -
homoserine kinase | ATP + L-homoserine → ADP + H+ + O-phosphonato-L-homoserine(2-) | cytosol | 2.7.1.39 | 1053211.3.2279_6.peg | -
Threonine Synthase | H2O + O-phosphonato-L-homoserine(2-) → phosphate + L-threonine | cytosol | 4.2.3.1 | 1053211.3.2278.peg | -
L-threonine dehydrogenase | NAD+ + L-threonine → L-2-amino-3-oxobutanoic acid + H+ + NADH | cytosol | 1.1.1.103 | 1053211.3.569.peg | -
L-Threonine Deaminase | L-threonine → 2-Oxobutanoate + Ammonium | cytosol | 4.3.1.19 | 1053211.3.2040_3.peg or 1053211.3.2780_2.peg | -
3-Phospho-D-glycerateNAD+ 2-oxidoreductase | 3-Phospho-D-glycerate + NAD+ ⇌ 3-phosphonatooxypyruvate(3-) + H+ + NADH | cytosol | 1.1.1.95 | 1053211.3.3622.peg | -
Phosphoserine Transaminase | 3-phosphonatooxypyruvate(3-) + L-glutamate → 2-Oxoglutarate + O-Phospho-L-serine | cytosol | 2.6.1.52 | 1053211.3.3623_2.peg | -
sarcosine oxidase | H2O + O2 + Sarcosine → formaldehyde + Glycine + Hydrogen peroxide | cytosol | 1.5.3.1 | IGM_RS15965 and unknown gene | -
d_Serine deaminase | D-serine → Ammonium + Pyruvate | cytosol | 4.3.1.18 | (IGM_RS09925 or IGM_RS14245) or WP_000658546.1 | -